Pichia pastoris (Fxe/biomodels): Nicotinate and nicotinamide metabolism
Organism: Komagataella pastoris
25 reactions.

1. L-aspartate:oxygen oxidoreductase (r238)
   Oxygen + L-Aspartate -> H2O2 + Iminoaspartate  (cytoplasm)

2. glycerone phosphate:iminosuccinate alkyltransferase (cyclizing) (r513)
   Glycerone phosphate + Iminoaspartate -> 2 H2O + Orthophosphate + Pyridine-2,3-dicarboxylate  (cytoplasm)

3. Nicotinate-nucleotide:pyrophosphate phosphoribosyltransferase (r481)
   5-Phospho-alpha-D-ribose 1-diphosphate + Pyridine-2,3-dicarboxylate -> Diphosphate + CO2 + Nicotinate D-ribonucleotide  (cytoplasm)

4. ATP:nicotinamide-nucleotide adenylyltransferase (r630)
   ATP + Nicotinate D-ribonucleotide -> Diphosphate + Deamino-NAD+  (cytoplasm)

5. Deamido-NAD+:L-glutamine amido-ligase (AMP-forming) (r1068)
   ATP + H2O + L-Glutamine + Deamino-NAD+ -> NAD+ + Diphosphate + AMP + L-Glutamate  (cytoplasm)

6. Nicotinate D-ribonucleoside:orthophosphate ribosyltransferase (r467)
   Orthophosphate + Nicotinate D-ribonucleoside <-> H+ + alpha-D-Ribose 1-phosphate + Nicotinate  (cytoplasm)

7. Nicotinate D-ribonucleotide:diphosphate phosphoribosyltransferase (r477)
   5-Phospho-alpha-D-ribose 1-diphosphate + Nicotinate -> Diphosphate + Nicotinate D-ribonucleotide  (cytoplasm)

8. Nicotinamide amidohydrolase (r784)
   H2O + Nicotinamide <-> NH3 + Nicotinate  (cytoplasm)

9. Transferring phosphorus-containing groups (r545)
   ATP + Nicotinate D-ribonucleoside -> ADP + Nicotinate D-ribonucleotide  (cytoplasm)

10. Transferring phosphorus-containing groups (r546)
   ATP + Nicotinate D-ribonucleoside -> ADP + Nicotinate D-ribonucleotide  (mitochondria)

11. ATP:nicotinamide-nucleotide adenylyltransferase (r629)
   ATP + Nicotinate D-ribonucleotide -> Diphosphate + Deamino-NAD+  (mitochondria)

12. Deamido-NAD+:L-glutamine amido-ligase (AMP-forming) (r1069)
   ATP + H2O + L-Glutamine + Deamino-NAD+ -> NAD+ + Diphosphate + L-Glutamate + AMP  (mitochondria)

13. Transferases (r547)
   ATP + Nicotinate D-ribonucleoside -> ADP + Nicotinate D-ribonucleotide  (cytoplasm)

14. Transferases (r548)
   ATP + Nicotinate D-ribonucleoside -> ADP + Nicotinate D-ribonucleotide  (mitochondria)

15. ATP:NAD+ 2'-phosphotransferase (r564)
   ATP + NAD+ -> ADP + NADP+  (cytoplasm)

16. ATP:NAD+ 2'-phosphotransferase (r565)
   NAD+ + ATP -> ADP + NADP+  (mitochondria)

17. ATP:NADH 2'-phosphotransferase (r587)
   NADH + ATP -> ADP + NADPH  (mitochondria)

18. NADP+ 2'-phosphohydrolase (r700)
   H2O + NADP+ -> Orthophosphate + NAD+  (cytoplasm)

19. NAD+ glycohydrolase (r772)
   H2O + NAD+ <-> ADP-ribose + Nicotinamide  (cytoplasm)

20. Nicotinamide amidohydrolase (r783)
   H2O + Nicotinamide <-> NH3 + Nicotinate  (mitochondria)

21. Nicotinate D-ribonucleotide:diphosphate phosphoribosyltransferase (r476)
   Nicotinate + 5-Phospho-alpha-D-ribose 1-diphosphate -> Diphosphate + Nicotinate D-ribonucleotide  (mitochondria)

22. NAD+ phosphohydrolase (r837)
   NAD+ + H2O -> AMP + Nicotinamide D-ribonucleotide  (mitochondria)

23. ATP:nicotinamide-nucleotide adenylyltransferase (r628)
   ATP + Nicotinamide D-ribonucleotide -> NAD+ + Diphosphate  (mitochondria)

24. NAD+ phosphohydrolase (r841)
   H2O + NAD+ -> AMP + Nicotinamide D-ribonucleotide  (cytoplasm)

25. ATP:nicotinamide-nucleotide adenylyltransferase (r627)
   ATP + Nicotinamide D-ribonucleotide -> NAD+ + Diphosphate  (cytoplasm)